Phenylpropanoid biosynthesis in Escherichia coli KTE80
Subsystem of AGORA2 Escherichia coli KTE80, a genome-scale metabolic model of Escherichia coli KTE80, version 2.01. It holds 4 reactions and 2 genes.

- Coniferaldehyde + H2O + NADP+ <-> Ferulate + 2 H+ + NADPH in the cytosol. Coniferyl aldehyde:NADP oxidoreductase, encoded by A1UW_RS00455 or WP_001299679.1.
- Coniferaldehyde + H2O + NAD+ <-> Ferulate + 2 H+ + NADH in the cytosol. Coniferyl aldehyde:NAD oxidoreductase, encoded by A1UW_RS00455 or WP_001299679.1.
- H2O + NADP+ + Sinapaldehyde <-> 2 H+ + NADPH + Sinapate in the cytosol. sinapoyl aldehyde:NADP oxidoreductase, encoded by WP_001299679.1 or A1UW_RS00455.
- H2O + NAD+ + Sinapaldehyde <-> 2 H+ + NADH + Sinapate in the cytosol. sinapoyl aldehyde:NAD oxidoreductase, encoded by WP_001299679.1 or A1UW_RS00455.